Propanoate metabolism in an organism or community that the file does not name
Subsystem of bin27.mdl (vicru93/Community-scale-metabolic-modelling-in-AD), a genome-scale metabolic model of an organism or community that the file does not name. It holds 7 reactions and 16 genes.
The model file names no subsystems; reactions are grouped by the subsystem or pathway that their identifiers have in BiGG, VMH, KEGG or MetaCyc, so a group may be only a fragment of its pathway.

1. (S)-methylmalonyl-CoA carboxy-lyase (propanoyl-CoA-forming) (rxn00672_c0), EC 4.1.1.41, 7.2.4.3, 4.1.1.94
   H+ + D-methylmalonyl-CoA -> CO2 + Propionyl-CoA  (cytosol)
   Genes: bin27.fa_assembly.RAST.CDS.879_mRNA and bin27.fa_assembly.RAST.CDS.879

2. propanoyl-CoA:phosphate propanoyltransferase (rxn00670_c0), EC 2.3.1.-, 2.3.1.222, 2.3.1.8
   Phosphate + Propionyl-CoA <-> CoA + Propionyl phosphate  (cytosol)
   Genes: bin27.fa_assembly.RAST.CDS.88 and bin27.fa_assembly.RAST.CDS.88_mRNA

3. propanoyl-CoA:formate C-propanoyltransferase (rxn04794_c0), EC 2.3.1.54, 2.3.1.-
   Formate + Propionyl-CoA -> CoA + 2-Oxobutyrate  (cytosol)

4. 2-oxobutanoate:ferredoxin 2-oxidoreductase (CoA-propanoylating) (rxn14178_c0), EC 1.2.7.1, 1.2.7.2
   CoA + 2-Oxobutyrate + 2 Oxidizedferredoxin -> CO2 + H+ + Propionyl-CoA + 2 Reducedferredoxin  (cytosol)
   Genes: bin27.fa_assembly.RAST.CDS.39 and bin27.fa_assembly.RAST.CDS.1899 and bin27.fa_assembly.RAST.CDS.1899_mRNA and bin27.fa_assembly.RAST.CDS.39_mRNA

5. 1-aminocyclopropane-1-carboxylate aminohydrolase (isomerizing) (rxn00738_c0), EC 4.1.99.4, 3.5.99.7
   NH3 + 2-Oxobutyrate -> 1-Aminocyclopropane-1-carboxylate + H2O  (cytosol)

6. Propionyladenylate:CoA propionyltransferase (rxn00675_c0), EC 6.2.1.1, 6.2.1.17
   CoA + Propionyladenylate -> AMP + H+ + Propionyl-CoA  (cytosol)
   Genes: bin27.fa_assembly.RAST.CDS.307_mRNA and bin27.fa_assembly.RAST.CDS.1367_mRNA and bin27.fa_assembly.RAST.CDS.307 and bin27.fa_assembly.RAST.CDS.815 and bin27.fa_assembly.RAST.CDS.1367 and bin27.fa_assembly.RAST.CDS.815_mRNA

7. aldose reductase (methylglyoxal) (rxn01832_c0), EC 1.1.1.-
   NADPH + H+ + 2-Oxopropanal <-> NADP + Acetol  (cytosol)
   Genes: bin27.fa_assembly.RAST.CDS.1002 and bin27.fa_assembly.RAST.CDS.1002_mRNA

Genes: bin27.fa_assembly.RAST.CDS.879_mRNA, bin27.fa_assembly.RAST.CDS.879, bin27.fa_assembly.RAST.CDS.88, bin27.fa_assembly.RAST.CDS.88_mRNA, bin27.fa_assembly.RAST.CDS.307_mRNA, bin27.fa_assembly.RAST.CDS.1367_mRNA, bin27.fa_assembly.RAST.CDS.307, bin27.fa_assembly.RAST.CDS.815, bin27.fa_assembly.RAST.CDS.1367, bin27.fa_assembly.RAST.CDS.815_mRNA, bin27.fa_assembly.RAST.CDS.1002, bin27.fa_assembly.RAST.CDS.1002_mRNA, bin27.fa_assembly.RAST.CDS.39, bin27.fa_assembly.RAST.CDS.1899, bin27.fa_assembly.RAST.CDS.1899_mRNA, bin27.fa_assembly.RAST.CDS.39_mRNA